folate transformations II in an organism or community that the file does not name
Subsystem of VYCS01-draft (chinnyy/Gapseq_sponge_MAGs), a genome-scale metabolic model of an organism or community that the file does not name. It holds 4 reactions and 3 genes.

1. 5-Methyltetrahydrofolate:L-homocysteine S-methyltransferase, EC 2.1.1.13
   Homocysteine + 5-Methyltetrahydrofolate → Tetrahydrofolate + L-Methionine  (cytosol)
   Genes: contig_1_1406397_1404052 or contig_1_1407378_1405624

2. 5,10-methylenetetrahydrofolate:NADP+ oxidoreductase, EC 1.5.1.5
   NADP + 5-10-Methylenetetrahydrofolate ⇌ NADPH + 5-10-Methenyltetrahydrofolate  (cytosol)
   Genes: contig_1_1402447_1403235

3. 5,10-Methenyltetrahydrofolate 5-hydrolase(decyclizing), EC 3.5.4.9
   H2O + 5-10-Methenyltetrahydrofolate ⇌ H+ + 10-Formyltetrahydrofolate  (cytosol)
   Genes: contig_1_1402447_1403235

4. 5-methyltetrahydropteroyltri-L-glutamate:L-selenohomocysteine Se-methyltransferase, EC 2.1.1.13
   Selenohomocysteine + 5-Methyltetrahydropteroyltri-L-glutamate ⇌ Tetrahydropteroyltri-L-glutamate + Selenomethionine  (cytosol)
   Genes: contig_1_1406397_1404052 or contig_1_1407378_1405624

Genes: contig_1_1406397_1404052, contig_1_1407378_1405624, contig_1_1402447_1403235